Lysine metabolism in Enterococcus faecalis B1290
Subsystem of AGORA2 Enterococcus faecalis B1290, a genome-scale metabolic model of Enterococcus faecalis B1290, version 2.01. It holds 7 reactions and 6 genes.

reaction | equation | compartment | EC | gene rule | PMID
4HTHDS: 4-hydroxy-tetrahydrodipicolinate synthase | L-Aspartate 4-semialdehyde + Pyruvate <=> 4-hydroxy-tetrahydrodipicolinate + Water + proton | cytosol | - | 1151209.3.127.peg | -
4HTHDR: 4-hydroxy-tetrahydrodipicolinate reductase | 4-hydroxy-tetrahydrodipicolinate + proton + Nicotinamide adenine dinucleotide - reduced <=> Water + Nicotinamide adenine dinucleotide + 2,3,4,5-Tetrahydrodipicolinate | cytosol | - | 1151209.3.484.peg | -
26DAPLLATi: L,L-diaminopimelate aminotransferase (irreversible) | L-glutamate + Water + proton + 2,3,4,5-Tetrahydrodipicolinate => LL-2,6-Diaminoheptanedioate + 2-Oxoglutarate | cytosol | - | 1151209.3.79.peg | -
DAPE: diaminopimelate epimerase | LL-2,6-Diaminoheptanedioate <=> meso-2,6-Diaminoheptanedioate | cytosol | 5.1.1.7 | QAG_RS19515 | -
ACEDIPIT: Acetyl-L,L-diaminopimelate aminotransferase | 2-Oxoglutarate + N6-Acetyl-LL-2,6-diaminoheptanedioate <=> N Acetyl L 2 amino 6 oxopimelate + L-glutamate | cytosol | 2.6.1.- | 1151209.3.80.peg | -
DAPDAi: N-acetyl-L,L-diaminopimelate deacetylase irreversible | Water + N6-Acetyl-LL-2,6-diaminoheptanedioate => LL-2,6-Diaminoheptanedioate + Acetate | cytosol | - | 1151209.3.3016_17.peg | -
LYSDC: lysine decarboxylase | proton + L-lysine => 1,5-Diaminopentane + Carbon dioxide | cytosol | 4.1.1.18 | - | -

Genes: 1151209.3.79.peg, 1151209.3.484.peg, 1151209.3.127.peg, 1151209.3.80.peg, 1151209.3.3016_17.peg, QAG_RS19515